Mycoplasma_genitalium_G-37_SEED_model (yw595/SEED): Reactions with no subsystem
Organism: Mycoplasmoides genitalium
36 reactions and 80 genes.

1. adenylate kinase (Inorganic triphosphate), EC 2.7.4.3
   AMP + H+ + Triphosphate <=> ADP + PPi  (cytosol)
   Genes: peg.174

2. aminopeptidase, EC 3.4.13.18
   H2O + ala-L-asp-L <=> L-Alanine + L-Aspartate  (cytosol)
   Genes: unknown gene

3. aminopeptidase
   H2O + H+ + met-L-ala-L <=> L-Alanine + L-Methionine  (cytosol)
   Genes: unknown gene

4. aminopeptidase, EC 3.4.13.18
   H2O + Ala-Gln <=> L-Alanine + L-Glutamine  (cytosol)
   Genes: unknown gene

5. aminopeptidase
   H2O + ala-L-glu-L <=> L-Glutamate + L-Alanine  (cytosol)
   Genes: unknown gene

6. aminopeptidase
   H2O + gly-glu-L <=> L-Glutamate + Glycine  (cytosol)
   Genes: unknown gene

7. aminopeptidase, EC 3.4.13.18
   H2O + Gly-Met <=> Glycine + L-Methionine  (cytosol)
   Genes: unknown gene

8. aminopeptidase, EC 3.4.13.18
   H2O + gly-asp-L <=> Glycine + L-Aspartate  (cytosol)
   Genes: unknown gene

9. aminopeptidase, EC 3.4.13.18
   H2O + L-alanylglycine <=> Glycine + L-Alanine  (cytosol)
   Genes: unknown gene

10. aminopeptidase
   H2O + gly-asn-L <=> Glycine + L-Asparagine  (cytosol)
   Genes: unknown gene

11. aminopeptidase, EC 3.4.13.18
   H2O + Gly-Gln <=> Glycine + L-Glutamine  (cytosol)
   Genes: unknown gene

12. glutamine-N5 methyltransferase
   S-Adenosyl-L-methionine + L-Glutamine => S-Adenosyl-homocysteine + H+ + N5-Methyl-L-glutamine  (cytosol)
   Genes: peg.266

13. glutamyl-tRNA(Gln) amidotransferase
   H2O + ATP + L-Glutamine + L-Glutamyl-tRNA-Glu => ADP + Phosphate + L-Glutamate + H+ + Gln-tRNA(Gln)  (cytosol)
   Genes: peg.100 and peg.101 and peg.102

14. Biomass
   5.714 H2O + 9.857 ATP + 0.0162 NAD + 0.0009 NADP + 0.000576 CoA + 0.011843 NH3 + 0.000223 FAD + 0.000223 Pyridoxal phosphate + 0.000223 S-Adenosyl-L-methionine + 0.003158 Mn2+ + 0.003158 Zn2+ + 0.0622 GTP + 0.003948 Sulfate + 0.0384 CTP + 0.000223 TPP + 0.003158 Cu2+ + 0.0415 UTP + 0.0032 Ca2+ + 0.000223 Tetrahydrofolate + 0.004737 Cl- + 0.023 dATP + 0.035 Putrescine + 0.000223 5-10-Methylenetetrahydrofolate + 0.003158 Co2+ + 0.0004 10-Formyltetrahydrofolate + 0.7063 K+ + 0.000223 Riboflavin + 0.0174 dGTP + 0.003158 Ni2+ + 0.1017 Mg_Mg + 0.007 Spermidine + 0.0174 dCTP + 0.0229 TTP + 0.007106 Fe2+ + 0.0034 fe3 + 0.0003 mql7 + 0.0002 t12dg_BS + 0.0005 tcam + 0.003158 Molybdate + 0.2669 L-Alanyl-tRNA + 0.3464 L-Leucyl-tRNA + 0.193 L-Arginyl-tRNA + 0.2603 Gln-tRNA(Gln) + 0.4083 Glycyl-tRNA(Gly) + 0.1133 L-Methionyl-tRNA + 0.2162 L-Seryl-tRNA(Ser) + 0.3067 L-Valyl-tRNA(Val) + 0.1606 L-Prolyl-tRNA(Pro) + 0.1108 L-Tyrosyl-tRNA(Tyr) + 0.148 L-Aspartyl-tRNA(Asp) + 0.2604 L-Glutamyl-tRNA-Glu + 0.0817 L-Histidyl-tRNA(His) + 0.1863 L-Threonyl-tRNA(Thr) + 0.0567 L-Cysteinyl-tRNA(Cys) + 0.2699 L-Isoleucyl-tRNA(Ile) + 0.0057 N-Formylmethionyl-tRNA + 0.148 Asn-tRNA(Asn) + 0.1759 L-Phenylalanyl-tRNA(Phe) + 0.0543 L-Tryptophanyl-tRNA(Trp) + 0.3231 L-Lysine-tRNA (Lys) + 0.0002 teichuronic acid (GlcA + GalNac, 45 repeating unit) <=> 9.8065 ADP + 9.7921 Phosphate + 0.2724 PPi + 9.8065 H+ + Biomass + 0.1108 tRNA(Tyr) + 0.2669 tRNA(Ala) + 0.193 tRNA(Arg) + 0.148 tRNA(Asn) + 0.148 tRNA(Asp) + 0.0567 tRNA(Cys) + 0.5207 tRNA-Glu + 0.4083 tRNA(Gly) + 0.0817 tRNA(His) + 0.2699 tRNA(Ile) + 0.3464 tRNA(Leu) + 0.3231 tRNA(Lys) + 0.119 tRNA(Met) + 0.1759 tRNA(Phe) + 0.1606 tRNA(Pro) + 0.2162 tRNA(Ser) + 0.1863 tRNA(Thr) + 0.0543 tRNA(Trp) + 0.3067 tRNA(Val)  (cytosol)
   Genes: peg.26 and peg.72 and peg.83 and peg.84 and peg.85 and peg.89 and peg.90 and peg.91 and peg.92 and peg.94 and peg.95 and peg.108 and peg.144 and peg.153 and peg.154 and peg.155 and peg.156 and peg.157 and peg.158 and peg.159 and peg.160 and peg.161 and peg.162 and peg.163 and peg.164 and peg.165 and peg.166 and peg.167 and peg.168 and peg.169 and peg.170 and peg.171 and peg.172 and peg.175 and peg.176 and peg.177 and peg.178 and peg.179 and peg.181 and peg.198 and peg.199 and peg.200 and peg.238 and peg.240 and peg.264 and peg.265 and peg.320 and peg.336 and peg.375 and peg.376 and peg.377 and peg.431 and peg.432 and peg.438 and peg.440 and peg.447 and peg.449 and peg.457 and peg.459 and peg.464 and peg.479 and MG473 and MG481 and MG522

15. Lysyl-tRNA synthetase, EC 6.1.1.6
   ATP + L-Lysine + H+ + tRNA(Lys) => PPi + AMP + L-Lysine-tRNA (Lys)  (cytosol)
   Genes: peg.138

16. aminopeptidase, EC 3.4.13.18
   H2O + Ala-His <=> L-Alanine + L-Histidine  (cytosol)
   Genes: unknown gene

17. aminopeptidase, EC 3.4.13.18
   H2O + Ala-Leu <=> L-Alanine + L-Leucine  (cytosol)
   Genes: unknown gene

18. aminopeptidase
   H2O + ala-L-Thr-L <=> L-Alanine + L-Threonine  (cytosol)
   Genes: unknown gene

19. L-methionine R-oxide reductase (trdrd)
   trdrd + L-methionine R-oxide <=> H2O + L-Methionine + trdox  (cytosol)
   Genes: peg.461

20. L-methionine R-oxide (H2O2)
   H2O2 + L-Methionine <=> H2O + L-methionine R-oxide  (cytosol)
   Genes: peg.461

21. L-methionine S-oxide reductase (H2O2)
   H2O2 + L-Methionine <=> H2O + L-Methionine S-oxide  (cytosol)
   Genes: peg.424

22. aminopeptidase
   H2O + gly-pro-L => Glycine + H+ + L-Proline  (cytosol)
   Genes: unknown gene

23. ATP aminohydrolase, EC 3.5.4.18
   H2O + ATP + H+ => NH3 + ITP  (cytosol)
   Genes: none (spontaneous)

24. dATP amine hydrolysis (spontaneous)
   H2O + H+ + dATP => NH3 + dITP  (cytosol)
   Genes: none (spontaneous)

25. glycerol-3-phosphate dehydrogenase (menaquinone 7), EC 1.1.99.5
   Glycerol-3-phosphate + Menaquinone 7 => Glycerone-phosphate + mql7  (cytosol)
   Genes: peg.267

26. guanylate kinase (GMP:dATP), EC 2.7.4.8
   dATP + GMP <=> GDP + dADP  (cytosol)
   Genes: peg.109

27. GTP amine hydrolysis (spontaneous)
   H2O + GTP + H+ => NH3 + XTP  (cytosol)
   Genes: none (spontaneous)

28. inositol catabolic reactions (lumped)
   ATP + 2-Inosose => ADP + H+ + Glycerone-phosphate + 3-Oxopropanoate  (cytosol)
   Genes: peg.23

29. D-Glucose-6-phosphate ketol-isomerase, EC 5.3.1.9
   D-glucose-6-phosphate <=> D-fructose-6-phosphate  (cytosol)
   Genes: peg.113

30. hydrogen peroxide reductase (thioredoxin), EC 1.11.1.-
   H2O2 + trdrd => 2 H2O + trdox  (cytosol)
   Genes: peg.126

31. thiazole phosphate synthesis
   ATP + L-Tyrosine + L-Cysteine + 1-deoxy-D-xylulose5-phosphate => H2O + CO2 + PPi + AMP + L-Alanine + 4-Methyl-5--2-phosphoethyl-thiazole + 4-Hydroxy-benzylalcohol  (cytosol)
   Genes: peg.387

32. TECA4S_BS
   30 UDP + 60 H+ + 30 UMP + tcam => 30 H2O + 30 UDP-glucose + 30 UDP-N-acetyl-D-galactosamine  (cytosol)
   Genes: peg.25

33. UDP-glucosyltransferase (monoglucosyl)
   UDP-glucose + 1,2-Diacyl-sn-glycerol <=> UDP + H+ + m12dg_BS  (cytosol)
   Genes: unknown gene

34. UDP-glucosyltransferase (diglucosyl)
   UDP-glucose + m12dg_BS <=> UDP + H+ + d12dg_BS  (cytosol)
   Genes: unknown gene

35. UDP-glucosyltransferase (triglucosyl)
   UDP-glucose + d12dg_BS <=> UDP + H+ + t12dg_BS  (cytosol)
   Genes: unknown gene

36. teichuronic acid (n=45), unlinked, GalNAc-GlcA repeated
   45 UDPglucuronate + 45 UDP-N-acetyl-D-galactosamine <=> 45 UDP + 45 H+ + 45 UMP + teichuronic acid (GlcA + GalNac, 45 repeating unit)  (cytosol)
   Genes: peg.77